Streptomycin biosynthesis - Alteromonas macleodii Balearic Sea AD45
KEGG pathway amb00521
Organism: Alteromonas macleodii Balearic Sea AD45 (Prokaryotes > Bacteria > other Gammaproteobacteria > Alteromonas)
Projected from a reference pathway through KEGG orthologs, so not all of it need apply to this organism.
Class: Metabolism > Biosynthesis of other secondary metabolites

dTDP-L-Rha biosynthesis, Glc-1P => dTDP-L-Rha (module M00793, complete in this genome):
1) D-Glucose 1-phosphate => dTDP-glucose. dTTP + D-Glucose 1-phosphate <=> Diphosphate + dTDP-glucose (R02328, EC 2.7.7.24). Catalysed by glucose-1-phosphate thymidylyltransferase: AMBAS45_17085.
2) dTDP-glucose => dTDP-4-oxo-6-deoxy-D-glucose. dTDP-glucose <=> dTDP-4-oxo-6-deoxy-D-glucose + H2O (R06513, EC 4.2.1.46). Catalysed by dTDP-glucose 4,6-dehydratase: AMBAS45_17070.
3) dTDP-4-oxo-6-deoxy-D-glucose <=> dTDP-4-dehydro-beta-L-rhamnose (R06514, EC 5.1.3.13). Catalysed by dTDP-4-dehydrorhamnose 3,5-epimerase: AMBAS45_17080.
4) dTDP-4-dehydro-beta-L-rhamnose => dTDP-L-rhamnose. dTDP-L-rhamnose + NADP+ <=> dTDP-4-dehydro-beta-L-rhamnose + NADPH + H+ (R02777, EC 1.1.1.133). Catalysed by dTDP-4-dehydrorhamnose reductase: AMBAS45_17075.

Further reactions:
- D-Glucose 1-phosphate <=> D-Glucose 6-phosphate (R08639, EC 5.4.2.2). Catalysed by phosphoglucomutase: AMBAS45_07305.
- 1D-myo-Inositol 3-phosphate => myo-Inositol. 1D-myo-Inositol 3-phosphate + H2O <=> myo-Inositol + Orthophosphate (R01187, EC 3.1.3.25). Catalysed by myo-inositol-1(or 4)-monophosphatase: AMBAS45_13455.
- D-Glucose => D-Glucose 6-phosphate. ATP + D-Glucose <=> ADP + D-Glucose 6-phosphate (R00299, EC 2.7.1.2). Catalysed by glucokinase: AMBAS45_11800.

Modules complete in this genome:
- dTDP-L-Rha biosynthesis, Glc-1P => dTDP-L-Rha (M00793)
